Metabolic pathways - Achromobacter aegrifaciens (part 5 of 9)
KEGG pathway aaeg01100
Organism: Achromobacter aegrifaciens (Prokaryotes > Bacteria > Betaproteobacteria > Achromobacter)
Genes are placed on KEGG's reference pathway by orthology. The organism may not use every step.

[Lysine degradation, bacteria, L-lysine => glutarate => succinate/acetyl-CoA (module M00957, partly present)]
3) 5-Aminopentanoate <=> 5-Oxopentanoate. 5-Aminopentanoate + 2-Oxoglutarate <=> 5-Oxopentanoate + L-Glutamate (R02274, EC 2.6.1.48). Catalysed by 4-aminobutyrate aminotransferase / (S)-3-amino-2-methylpropionate transaminase / 5-aminovalerate transaminase: gabT.
4) 5-Oxopentanoate <=> Glutarate. 5-Oxopentanoate + NAD+ + H2O <=> Glutarate + NADH + H+ (R02401, EC 1.2.1.20). Catalysed by succinate-semialdehyde dehydrogenase / glutarate-semialdehyde dehydrogenase: RA224_10730, RA224_13600, RA224_26390, RA224_29795, RA224_31835.
5) Glutarate + 2-Oxoglutarate <=> (S)-2-Hydroxyglutarate + Succinate. Reaction R12216. No gene is listed for this step.
6) (S)-2-Hydroxyglutarate <=> 2-Oxoglutarate. Reaction R12217. No gene is listed for this step.
7) From the product of step 4: Glutarate <=> Glutaryl-CoA. Glutarate + Succinyl-CoA <=> Glutaryl-CoA + Succinate (R13035, EC 2.8.3.-). Catalysed by glutaryl-CoA transferase: RA224_01665, RA224_02010, RA224_03455, RA224_16005, RA224_27915.
8) Glutaryl-CoA <=> Crotonoyl-CoA. Glutaryl-CoA + Electron-transferring flavoprotein <=> Crotonoyl-CoA + Reduced electron-transferring flavoprotein + CO2 (R02488, EC 1.3.8.6). Catalysed by glutaryl-CoA dehydrogenase: RA224_07485.
9) Crotonoyl-CoA <=> (S)-3-Hydroxybutanoyl-CoA. Reaction R03026 (RA224_01830, RA224_03650, RA224_10590), as in step 26 of module M00087.
10) (S)-3-Hydroxybutanoyl-CoA <=> Acetoacetyl-CoA. Reaction R01975 (RA224_10590, RA224_01660, RA224_10580, RA224_15025, RA224_25355), as in step 27 of module M00087.
11) Acetoacetyl-CoA <=> Acetyl-CoA. Reaction R00238 (RA224_00455, RA224_10595, RA224_11005, RA224_14600, RA224_15020, bktB, RA224_10575, RA224_13395, RA224_14765), as in step 28 of module M00087.

[NAD biosynthesis, tryptophan => quinolinate => NAD (module M00912, partly present)]
1) L-Tryptophan <=> L-Formylkynurenine. L-Tryptophan + Oxygen <=> L-Formylkynurenine (R00678, EC 1.13.11.11). Catalysed by tryptophan 2,3-dioxygenase: kynA (RA224_23955).
2) L-Formylkynurenine <=> L-Kynurenine. L-Formylkynurenine + H2O <=> Formate + L-Kynurenine (R01959, EC 3.5.1.9). Catalysed by arylformamidase: RA224_02260, RA224_06550; arylformamidase: kynB (RA224_23950).
3) L-Kynurenine <=> 3-Hydroxy-L-kynurenine. Reaction R01960. No gene is listed for this step.
4) 3-Hydroxy-L-kynurenine <=> 3-Hydroxyanthranilate. 3-Hydroxy-L-kynurenine + H2O <=> 3-Hydroxyanthranilate + L-Alanine (R02668, EC 3.7.1.3). Catalysed by kynureninase: kynU (RA224_06330).
5) 3-Hydroxyanthranilate <=> 2-Amino-3-carboxymuconate semialdehyde. 3-Hydroxyanthranilate + Oxygen <=> 2-Amino-3-carboxymuconate semialdehyde (R02665, EC 1.13.11.6). Catalysed by 3-hydroxyanthranilate 3,4-dioxygenase: RA224_05010.
6) 2-Amino-3-carboxymuconate semialdehyde <=> Quinolinate. Quinolinate + H2O <=> 2-Amino-3-carboxymuconate semialdehyde (R04293). Non-enzymatic.
7) Quinolinate <=> Nicotinate D-ribonucleotide. Reaction R03348 (nadC), as in step 3 of module M00115.
8) Nicotinate D-ribonucleotide <=> Deamino-NAD+. Reaction R03005 (nadD), as in step 4 of module M00115.
9) Deamino-NAD+ <=> NAD+. Reaction R00257 (RA224_19635), as in step 5 of module M00115.

[De novo pyrimidine biosynthesis, glutamine (+ PRPP) => UMP (module M00051, partly present)]
1) L-Glutamine <=> Carbamoyl phosphate. 2 ATP + L-Glutamine + HCO3- + H2O <=> 2 ADP + Orthophosphate + L-Glutamate + Carbamoyl phosphate (R00575, EC 6.3.5.5). Catalysed by carbamoyl-phosphate synthase large subunit: carB (RA224_07610); carbamoyl-phosphate synthase small subunit: carA (RA224_07605).
2) Carbamoyl phosphate <=> N-Carbamoyl-L-aspartate. Carbamoyl phosphate + L-Aspartate <=> Orthophosphate + N-Carbamoyl-L-aspartate (R01397, EC 2.1.3.2). Catalysed by aspartate carbamoyltransferase catalytic subunit: RA224_02710, RA224_23540.
3) N-Carbamoyl-L-aspartate <=> (S)-Dihydroorotate. (S)-Dihydroorotate + H2O <=> N-Carbamoyl-L-aspartate (R01993, EC 3.5.2.3). Catalysed by dihydroorotase: RA224_02715, pyrC (RA224_28490).
4) (S)-Dihydroorotate <=> Orotate. (S)-Dihydroorotate + Quinone <=> Orotate + Hydroquinone (R01868, EC 1.3.5.2). Catalysed by dihydroorotate dehydrogenase: RA224_27255.
5) Orotate + 5-Phospho-alpha-D-ribose 1-diphosphate <=> Orotidine 5'-phosphate. Orotidine 5'-phosphate + Diphosphate <=> Orotate + 5-Phospho-alpha-D-ribose 1-diphosphate (R01870, EC 2.4.2.10). Catalysed by orotate phosphoribosyltransferase: pyrE (RA224_30725).
6) Orotidine 5'-phosphate <=> UMP. Orotidine 5'-phosphate <=> UMP + CO2 (R00965, EC 4.1.1.23). Catalysed by orotidine-5'-phosphate decarboxylase: pyrF (RA224_04935).

[Tryptophan metabolism, tryptophan => kynurenine => 2-aminomuconate (module M00038, partly present)]
1) L-Tryptophan <=> L-Formylkynurenine. Reaction R00678 (kynA), as in step 1 of module M00912.
2) L-Formylkynurenine <=> L-Kynurenine. Reaction R01959 (RA224_02260, RA224_06550, kynB), as in step 2 of module M00912.
3) L-Kynurenine <=> 3-Hydroxy-L-kynurenine. Reaction R01960. No gene is listed for this step.
4) 3-Hydroxy-L-kynurenine <=> 3-Hydroxyanthranilate. Reaction R02668 (kynU), as in step 4 of module M00912.
5) 3-Hydroxyanthranilate <=> 2-Amino-3-carboxymuconate semialdehyde. Reaction R02665 (RA224_05010), as in step 5 of module M00912.
6) 2-Amino-3-carboxymuconate semialdehyde <=> 2-Aminomuconate semialdehyde. 2-Amino-3-carboxymuconate semialdehyde <=> 2-Aminomuconate semialdehyde + CO2 (R04323, EC 4.1.1.45). Catalysed by aminocarboxymuconate-semialdehyde decarboxylase: RA224_05005.
7) 2-Aminomuconate semialdehyde <=> 2-Aminomuconate. 2-Aminomuconate semialdehyde + NAD+ + H2O <=> 2-Aminomuconate + H+ + NADH (R03889, EC 1.2.1.32). Catalysed by aminomuconate-semialdehyde/2-hydroxymuconate-6-semialdehyde dehydrogenase: RA224_05025, RA224_20180.

[Denitrification, nitrate => nitrogen (module M00529, partly present)]
1) Nitrate <=> Nitrite. Reaction R00798 (RA224_17995, narH, RA224_06975, narI, napA, RA224_20565), as in step 1 of module M00530.
- Alternative to step 1: Nitrate <=> Nitrite. Reaction R03071 (napA), as in step 1 of module M00530.
2) Nitrite <=> Nitric oxide. Nitric oxide + H2O + Ferricytochrome c <=> Nitrite + Ferrocytochrome c + H+ (R00783, EC 1.7.2.1). Catalysed by nitrite reductase (NO-forming): nirK (RA224_20875). Alternatively: Nitric oxide + H2O + Oxidized azurin <=> Nitrite + Reduced azurin + H+ (R00785, EC 1.7.2.1). Catalysed by nitrite reductase (NO-forming): nirK.
3) Nitric oxide <=> Nitrous oxide. 2 Nitric oxide + 2 Ferrocytochrome c + 2 H+ <=> Nitrous oxide + 2 Ferricytochrome c + H2O (R00294, EC 1.7.2.5). Catalysed by nitric oxide reductase subunit B: RA224_20890.
4) Nitrous oxide <=> Nitrogen. Nitrogen + 2 Ferricytochrome c + H2O <=> Nitrous oxide + 2 Ferrocytochrome c + 2 H+ (R02804, EC 1.7.2.4). Catalysed by nitrous-oxide reductase: nosZ (RA224_10320).

[Thiamine biosynthesis, prokaryotes, AIR (+ DXP/tyrosine) => TMP/TPP (module M00127, partly present)]
1) Sulfur-carrier protein <=> Adenylyl-[sulfur-carrier protein]. Reaction R07459. No gene is listed for this step.
2) Adenylyl-[sulfur-carrier protein] <=> Thiocarboxy-[sulfur-carrier protein]. Reaction R07461. No gene is listed for this step.
3) New starting compound: L-Tyrosine <=> Iminoglycine. Reaction R10246. No gene is listed for this step.
4) 1-Deoxy-D-xylulose 5-phosphate + Iminoglycine + Thiocarboxy-[sulfur-carrier protein] <=> 2-[(2R,5Z)-2-Carboxy-4-methylthiazol-5(2H)-ylidene]ethyl phosphate. 1-Deoxy-D-xylulose 5-phosphate + Iminoglycine + Thiocarboxy-[sulfur-carrier protein] <=> 2-[(2R,5Z)-2-Carboxy-4-methylthiazol-5(2H)-ylidene]ethyl phosphate + Sulfur-carrier protein + 2 H2O (R10247, EC 2.8.1.10). Catalysed by thiazole synthase: RA224_02470.
5) 2-[(2R,5Z)-2-Carboxy-4-methylthiazol-5(2H)-ylidene]ethyl phosphate <=> 2-(2-Carboxy-4-methylthiazol-5-yl)ethyl phosphate. Reaction R09977. No gene is listed for this step.
6) New starting compound: Aminoimidazole ribotide <=> 4-Amino-2-methyl-5-(phosphooxymethyl)pyrimidine. Aminoimidazole ribotide + S-Adenosyl-L-methionine <=> 4-Amino-2-methyl-5-(phosphooxymethyl)pyrimidine + 5'-Deoxyadenosine + L-Methionine + Formate + CO (R03472, EC 4.1.99.17). Catalysed by phosphomethylpyrimidine synthase: thiC (RA224_30200).
7) 4-Amino-2-methyl-5-(phosphooxymethyl)pyrimidine <=> 4-Amino-5-hydroxymethyl-2-methylpyrimidine diphosphate. Reaction R04509 (thiD, RA224_02690), as in step 3 of module M00899.
8) 4-Amino-5-hydroxymethyl-2-methylpyrimidine diphosphate + 2-(2-Carboxy-4-methylthiazol-5-yl)ethyl phosphate <=> Thiamin monophosphate. 4-Amino-5-hydroxymethyl-2-methylpyrimidine diphosphate + 2-(2-Carboxy-4-methylthiazol-5-yl)ethyl phosphate <=> Thiamin monophosphate + Diphosphate + CO2 (R10712, EC 2.5.1.3). Catalysed by thiamine-phosphate pyrophosphorylase: thiE.
9) Thiamin monophosphate <=> Thiamin diphosphate. ATP + Thiamin monophosphate <=> ADP + Thiamin diphosphate (R00617, EC 2.7.4.16). Catalysed by thiamine-monophosphate kinase: thiL (RA224_04920).

[Pyridoxal phosphate biosynthesis, erythrose-4P => pyridoxal-P (module M00124, partly present)]
1) D-Erythrose 4-phosphate <=> 4-Phospho-D-erythronate. Reaction R01825. No gene is listed for this step.
2) 4-Phospho-D-erythronate <=> 2-Oxo-3-hydroxy-4-phosphobutanoate. Reaction R04210. No gene is listed for this step.
3) 2-Oxo-3-hydroxy-4-phosphobutanoate <=> O-Phospho-4-hydroxy-L-threonine. O-Phospho-4-hydroxy-L-threonine + 2-Oxoglutarate <=> 2-Oxo-3-hydroxy-4-phosphobutanoate + L-Glutamate (R05085, EC 2.6.1.52). Catalysed by phosphoserine aminotransferase: serC.
4) O-Phospho-4-hydroxy-L-threonine <=> 2-Amino-3-oxo-4-phosphonooxybutyrate. O-Phospho-4-hydroxy-L-threonine + NAD+ <=> 2-Amino-3-oxo-4-phosphonooxybutyrate + NADH + H+ (R05681, EC 1.1.1.262). Catalysed by 4-hydroxythreonine-4-phosphate dehydrogenase: RA224_11335, pdxA (RA224_23625).
5) 2-Amino-3-oxo-4-phosphonooxybutyrate <=> 3-Amino-2-oxopropyl phosphate. 2-Amino-3-oxo-4-phosphonooxybutyrate <=> 3-Amino-2-oxopropyl phosphate + CO2 (R07406, EC 1.1.1.262). Catalysed by 4-hydroxythreonine-4-phosphate dehydrogenase: RA224_11335, pdxA.
6) 3-Amino-2-oxopropyl phosphate <=> Pyridoxine phosphate. 3-Amino-2-oxopropyl phosphate + 1-Deoxy-D-xylulose 5-phosphate <=> Pyridoxine phosphate + Orthophosphate + 2 H2O (R05838, EC 2.6.99.2). Catalysed by pyridoxine 5-phosphate synthase: pdxJ (RA224_11180).
7) Pyridoxine phosphate <=> Pyridoxal phosphate. Pyridoxine phosphate + Oxygen <=> Hydrogen peroxide + Pyridoxal phosphate (R00278, EC 1.4.3.5). Catalysed by pyridoxamine 5'-phosphate oxidase: pdxH (RA224_27710).

[Trehalose biosynthesis, D-glucose-1P => trehalose (module M00565, partly present)]
1) D-Glucose 1-phosphate <=> ADP-glucose. Reaction R00948. No gene is listed for this step.
2) ADP-glucose <=> Amylose. ADP-glucose + Amylose <=> ADP + Amylose (R02421, EC 2.4.1.21). Catalysed by starch synthase: glgA (RA224_16950).
3) Amylose <=> Starch (R02110, EC 2.4.1.18). Catalysed by 1,4-alpha-glucan branching enzyme: glgB (RA224_16935).
4) Starch <=> Maltodextrin. Starch + n H2O <=> (n+1) Maltodextrin (R11261, EC 3.2.1.68). Catalysed by isoamylase: glgX (RA224_16930).
5) Maltodextrin <=> 1-alpha-D-[(1->4)-alpha-D-Glucosyl](n-1)-alpha-D-glucopyranoside (R01824, EC 5.4.99.15). Catalysed by (1->4)-alpha-D-glucan 1-alpha-D-glucosylmutase: treY (RA224_16915).
6) 1-alpha-D-[(1->4)-alpha-D-Glucosyl](n-1)-alpha-D-glucopyranoside <=> alpha,alpha-Trehalose. 1-alpha-D-[(1->4)-alpha-D-Glucosyl](n-1)-alpha-D-glucopyranoside + H2O <=> alpha,alpha-Trehalose + Maltodextrin (R11256, EC 3.2.1.141). Catalysed by maltooligosyltrehalose trehalohydrolase: treZ (RA224_16925).

[Pyrimidine deoxyribonucleotide biosynthesis, UDP => dTTP (module M00938, partly present)]
1) UDP <=> dUDP. Reaction R02018 (RA224_08525, RA224_29210, RA224_29215), as in step 7 of module M00053.
2) dUDP <=> dUTP. Reaction R02331 (ndk), as in step 8 of module M00053.
3) dUTP <=> dUMP. Reaction R02100. No gene is listed for this step.
4) dUMP <=> dTMP. dUMP + 5,10-Methylenetetrahydrofolate <=> Dihydrofolate + dTMP (R02101, EC 2.1.1.45). Catalysed by thymidylate synthase: RA224_04620.
5) dTMP <=> dTDP. ATP + dTMP <=> ADP + dTDP (R02094, EC 2.7.4.9). Catalysed by dTMP kinase: tmk (RA224_18690).
6) dTDP <=> dTTP. ATP + dTDP <=> ADP + dTTP (R02093, EC 2.7.4.6). Catalysed by nucleoside-diphosphate kinase: ndk.

[Pyrimidine degradation, uracil => beta-alanine, thymine => 3-aminoisobutanoate (module M00046, partly present)]
1) Uracil <=> 5,6-Dihydrouracil. Reaction R00978 or R00977. No gene is listed for this step.
2) 5,6-Dihydrouracil <=> 3-Ureidopropionate. 5,6-Dihydrouracil + H2O <=> 3-Ureidopropionate (R02269, EC 3.5.2.2). Catalysed by dihydropyrimidinase: hydA (RA224_01300), RA224_29905.
3) 3-Ureidopropionate <=> beta-Alanine. 3-Ureidopropionate + H2O <=> beta-Alanine + CO2 + Ammonia (R00905, EC 3.5.1.6). Catalysed by beta-ureidopropionase / N-carbamoyl-L-amino-acid hydrolase: RA224_10960, RA224_15545, RA224_17540, RA224_20255, RA224_20780, uraD (RA224_24630).
4) New starting compound: Thymine <=> (R)-5,6-Dihydrothymine. Reaction R01415 or R11026. No gene is listed for this step.
5) (R)-5,6-Dihydrothymine <=> (R)-3-Ureidoisobutyrate. (R)-5,6-Dihydrothymine + H2O <=> (R)-3-Ureidoisobutyrate (R03055, EC 3.5.2.2). Catalysed by dihydropyrimidinase: hydA, RA224_29905.
6) (R)-3-Ureidoisobutyrate <=> (R)-3-Amino-2-methylpropanoate. (R)-3-Ureidoisobutyrate + H2O <=> (R)-3-Amino-2-methylpropanoate + CO2 + Ammonia (R04666, EC 3.5.1.6). Catalysed by beta-ureidopropionase / N-carbamoyl-L-amino-acid hydrolase: RA224_10960, RA224_15545, RA224_17540, RA224_20255, RA224_20780, uraD.

[Glucuronate degradation, glucuronate => pyruvate + glyceraldehyde-3P (module M00061, partly present)]
1) D-Glucuronate <=> D-Fructuronate. Reaction R01482. No gene is listed for this step.
2) D-Fructuronate <=> D-Mannonate. D-Mannonate + NAD+ <=> D-Fructuronate + NADH + H+ (R02454, EC 1.1.1.57). Catalysed by fructuronate reductase: RA224_04995.
3) D-Mannonate <=> 2-Dehydro-3-deoxy-D-gluconate. D-Mannonate <=> 2-Dehydro-3-deoxy-D-gluconate + H2O (R05606, EC 4.2.1.8). Catalysed by mannonate dehydratase: RA224_04990.
4) 2-Dehydro-3-deoxy-D-gluconate <=> 2-Dehydro-3-deoxy-6-phospho-D-gluconate. ATP + 2-Dehydro-3-deoxy-D-gluconate <=> ADP + 2-Dehydro-3-deoxy-6-phospho-D-gluconate (R01541, EC 2.7.1.45). Catalysed by 2-dehydro-3-deoxygluconokinase: RA224_27630.
5) 2-Dehydro-3-deoxy-6-phospho-D-gluconate <=> Pyruvate + D-Glyceraldehyde 3-phosphate. 2-Dehydro-3-deoxy-6-phospho-D-gluconate <=> D-Glyceraldehyde 3-phosphate + Pyruvate (R05605, EC 4.1.2.14). Catalysed by 2-dehydro-3-deoxyphosphogluconate aldolase / (4S)-4-hydroxy-2-oxoglutarate aldolase: RA224_27635.

[Benzoate degradation, benzoate => catechol / methylbenzoate => methylcatechol (module M00551, partly present)]
1) Benzoate <=> (1R,6S)-1,6-Dihydroxycyclohexa-2,4-diene-1-carboxylate. Reaction R05621. No gene is listed for this step.
2) (1R,6S)-1,6-Dihydroxycyclohexa-2,4-diene-1-carboxylate <=> Catechol. (1R,6S)-1,6-Dihydroxycyclohexa-2,4-diene-1-carboxylate + NAD+ <=> Catechol + NADH + CO2 + H+ (R00813, EC 1.3.1.25). Catalysed by dihydroxycyclohexadiene carboxylate dehydrogenase: RA224_23820.
3) New starting compound: Toluate <=> cis-1,2-Dihydroxy-4-methylcyclohexa-3,5-diene-1-carboxylate. Reaction R05290. No gene is listed for this step.
4) cis-1,2-Dihydroxy-4-methylcyclohexa-3,5-diene-1-carboxylate <=> 4-Methylcatechol. cis-1,2-Dihydroxy-4-methylcyclohexa-3,5-diene-1-carboxylate + NAD+ <=> 4-Methylcatechol + CO2 + NADH + H+ (R05292, EC 1.3.1.67). Catalysed by dihydroxycyclohexadiene carboxylate dehydrogenase: RA224_23820.
5) New starting compound: o-Toluate <=> 1,2-Dihydroxy-6-methylcyclohexa-3,5-dienecarboxylate. Reaction R05428. No gene is listed for this step.
6) 1,2-Dihydroxy-6-methylcyclohexa-3,5-dienecarboxylate <=> 2,3-Dihydroxytoluene. 1,2-Dihydroxy-6-methylcyclohexa-3,5-dienecarboxylate + NAD+ <=> 2,3-Dihydroxytoluene + NADH + CO2 + H+ (R05314, EC 1.3.1.68). Catalysed by dihydroxycyclohexadiene carboxylate dehydrogenase: RA224_23820.
7) New starting compound: m-Methylbenzoate <=> 1,6-Dihydroxy-5-methylcyclohexa-2,4-dienecarboxylate. Reaction R05665. No gene is listed for this step.
8) 1,6-Dihydroxy-5-methylcyclohexa-2,4-dienecarboxylate <=> 2,3-Dihydroxytoluene. 1,6-Dihydroxy-5-methylcyclohexa-2,4-dienecarboxylate + NAD+ <=> 2,3-Dihydroxytoluene + CO2 + NADH + H+ (R05309, EC 1.3.1.-). Catalysed by dihydroxycyclohexadiene carboxylate dehydrogenase: RA224_23820.

[Nicotinate degradation, nicotinate => fumarate (module M00622, partly present)]
1) Nicotinate <=> 6-Hydroxynicotinate. Reaction R09473. No gene is listed for this step.
2) 6-Hydroxynicotinate <=> 2,5-Dihydroxypyridine. Reaction R08764. No gene is listed for this step.
3) 2,5-Dihydroxypyridine <=> N-Formylmaleamic acid. 2,5-Dihydroxypyridine + Oxygen <=> N-Formylmaleamic acid (R09125, EC 1.13.11.9). Catalysed by 2,5-dihydroxypyridine 5,6-dioxygenase: RA224_20485.
4) N-Formylmaleamic acid <=> Maleamate. N-Formylmaleamic acid + H2O <=> Maleamate + Formate (R09126, EC 3.5.1.106). Catalysed by N-formylmaleamate deformylase: RA224_20490.
5) Maleamate <=> Maleic acid. Maleic acid + Ammonia <=> Maleamate + H2O (R03540, EC 3.5.1.107). Catalysed by maleamate amidohydrolase: RA224_20480, RA224_29900.
6) Maleic acid <=> Fumarate (R01087, EC 5.2.1.1). Catalysed by maleate isomerase: RA224_01815, RA224_03690, RA224_26280.

[Adenine ribonucleotide degradation, AMP => Urate (module M00958, partly present)]
1) AMP <=> IMP. Reaction R00181. No gene is listed for this step.
2) IMP <=> Inosine. IMP + H2O <=> Inosine + Orthophosphate (R01126, EC 3.1.3.5). Catalysed by 5'-nucleotidase: RA224_29430; 5'/3'-nucleotidase: surE (RA224_16060); 5'-nucleotidase / UDP-sugar diphosphatase: RA224_01340.
3) From the substrate of step 1: AMP <=> Adenosine. AMP + H2O <=> Adenosine + Orthophosphate (R00183, EC 3.1.3.5). Catalysed by 5'-nucleotidase: RA224_29430; 5'/3'-nucleotidase: surE; 5'-nucleotidase / UDP-sugar diphosphatase: RA224_01340.
4) Adenosine <=> Inosine. Adenosine + H2O <=> Inosine + Ammonia (R01560, EC 3.5.4.4). Catalysed by purine-nucleoside/S-methyl-5'-thioadenosine phosphorylase / adenosine deaminase: pgeF (RA224_24515).
5) Inosine <=> Hypoxanthine. Inosine + Orthophosphate <=> Hypoxanthine + alpha-D-Ribose 1-phosphate (R01863, EC 2.4.2.1). Catalysed by purine-nucleoside/S-methyl-5'-thioadenosine phosphorylase / adenosine deaminase: pgeF.
6) Hypoxanthine <=> Xanthine. Reaction R01768 or R01769. No gene is listed for this step.
7) Xanthine <=> Urate. Reaction R02103 or R02107. No gene is listed for this step.

[CDP-Abe biosynthesis, Glc-1P => CDP-Abe (module M01030, partly present)]
1) D-Glucose 1-phosphate <=> CDP-glucose. CTP + D-Glucose 1-phosphate <=> Diphosphate + CDP-glucose (R00956, EC 2.7.7.33). Catalysed by glucose-1-phosphate cytidylyltransferase: rfbF (RA224_19505).
2) CDP-glucose <=> CDP-4-dehydro-6-deoxy-D-glucose. CDP-glucose <=> CDP-4-dehydro-6-deoxy-D-glucose + H2O (R02426, EC 4.2.1.45). Catalysed by CDP-glucose 4,6-dehydratase: rfbG (RA224_19510).
3) CDP-4-dehydro-6-deoxy-D-glucose <=> CDP-4-dehydro-3,6-dideoxy-D-glucose. CDP-4-dehydro-3,6-dideoxy-D-glucose + NAD+ + H2O <=> CDP-4-dehydro-6-deoxy-D-glucose + NADH + H+ (R03391, EC 1.17.1.1). Catalysed by CDP-4-dehydro-6-deoxyglucose reductase, E3: RA224_01490, RA224_22370. Alternatively: CDP-4-dehydro-3,6-dideoxy-D-glucose + NADP+ + H2O <=> CDP-4-dehydro-6-deoxy-D-glucose + NADPH + H+ (R03392, EC 1.17.1.1). Catalysed by CDP-4-dehydro-6-deoxyglucose reductase, E3: RA224_01490, RA224_22370.
4) CDP-4-dehydro-3,6-dideoxy-D-glucose <=> CDP-abequose. Reaction R08711. No gene is listed for this step.

[GABA biosynthesis, prokaryotes, putrescine => GABA (module M00136, partly present)]
1) Putrescine <=> gamma-L-Glutamylputrescine. Reaction R07414. No gene is listed for this step.
2) gamma-L-Glutamylputrescine <=> gamma-Glutamyl-gamma-aminobutyraldehyde. gamma-L-Glutamylputrescine + H2O + Oxygen <=> gamma-Glutamyl-gamma-aminobutyraldehyde + Ammonia + Hydrogen peroxide (R07415, EC 1.4.3.-). Catalysed by gamma-glutamylputrescine oxidase: RA224_08865.
3) gamma-Glutamyl-gamma-aminobutyraldehyde <=> 4-(L-gamma-Glutamylamino)butanoate. gamma-Glutamyl-gamma-aminobutyraldehyde + NAD+ + H2O <=> 4-(L-gamma-Glutamylamino)butanoate + NADH + H+ (R07417, EC 1.2.1.99). Catalysed by 4-(gamma-glutamylamino)butanal dehydrogenase: RA224_17545. Alternatively: gamma-Glutamyl-gamma-aminobutyraldehyde + NADP+ + H2O <=> 4-(L-gamma-Glutamylamino)butanoate + NADPH + H+ (R07418, EC 1.2.1.99). Catalysed by 4-(gamma-glutamylamino)butanal dehydrogenase: RA224_17545.
4) 4-(L-gamma-Glutamylamino)butanoate <=> 4-Aminobutanoate. Reaction R07419. No gene is listed for this step.

[C1-unit interconversion, prokaryotes (module M00140, partly present)]
1) Tetrahydrofolate <=> 5,10-Methylenetetrahydrofolate. Reaction R00945 (RA224_03830, glyA), as in step 6 of module M00532.
2) 5,10-Methylenetetrahydrofolate <=> 5,10-Methenyltetrahydrofolate. 5,10-Methylenetetrahydrofolate + NADP+ <=> 5,10-Methenyltetrahydrofolate + NADPH (R01220, EC 1.5.1.5). Catalysed by methylenetetrahydrofolate dehydrogenase (NADP+) / methenyltetrahydrofolate cyclohydrolase: folD (RA224_19275).
3) 5,10-Methenyltetrahydrofolate <=> 10-Formyltetrahydrofolate. 5,10-Methenyltetrahydrofolate + H2O <=> 10-Formyltetrahydrofolate + H+ (R01655, EC 3.5.4.9). Catalysed by methylenetetrahydrofolate dehydrogenase (NADP+) / methenyltetrahydrofolate cyclohydrolase: folD.
4) 10-Formyltetrahydrofolate <=> Tetrahydrofolate. Reaction R00943. No gene is listed for this step.

[Assimilatory sulfate reduction, sulfate => H2S (module M00176, partly present)]
1) Sulfate <=> Adenylyl sulfate. ATP + Sulfate <=> Diphosphate + Adenylyl sulfate (R00529, EC 2.7.7.4). Catalysed by sulfate adenylyltransferase subunit 1: RA224_24090; sulfate adenylyltransferase subunit 2: cysD (RA224_24095).
2) Adenylyl sulfate <=> 3'-Phosphoadenylyl sulfate. Reaction R00509. No gene is listed for this step.
3) 3'-Phosphoadenylyl sulfate <=> Sulfite. Thioredoxin + 3'-Phosphoadenylyl sulfate <=> Thioredoxin disulfide + Sulfite + Adenosine 3',5'-bisphosphate (R02021, EC 1.8.4.8). Catalysed by phosphoadenosine phosphosulfate reductase: RA224_24100.
4) Sulfite <=> Hydrogen sulfide. Hydrogen sulfide + 3 NADP+ + 3 H2O <=> Sulfite + 3 NADPH + 3 H+ (R00858, EC 1.8.1.2). Catalysed by sulfite reductase (NADPH) flavoprotein alpha-component: RA224_12155; sulfite reductase (NADPH) hemoprotein beta-component: RA224_02515.

[Isoleucine biosynthesis, pyruvate => 2-oxobutanoate (module M00535, partly present)]
1) Pyruvate <=> (R)-2-Methylmalate. Reaction R07399. No gene is listed for this step.
2) (R)-2-Methylmalate <=> 2-Methylmaleate. (R)-2-Methylmalate <=> 2-Methylmaleate + H2O (R03896, EC 4.2.1.35). Catalysed by 3-isopropylmalate/(R)-2-methylmalate dehydratase large subunit: RA224_19400, leuC; 3-isopropylmalate/(R)-2-methylmalate dehydratase small subunit: RA224_19395, leuD.
3) 2-Methylmaleate <=> D-erythro-3-Methylmalate. 2-Methylmaleate + H2O <=> D-erythro-3-Methylmalate (R03898, EC 4.2.1.35). Catalysed by 3-isopropylmalate/(R)-2-methylmalate dehydratase large subunit: RA224_19400, leuC; 3-isopropylmalate/(R)-2-methylmalate dehydratase small subunit: RA224_19395, leuD.
4) D-erythro-3-Methylmalate <=> 2-Oxobutanoate. 2-Oxobutanoate + CO2 + NADH + H+ <=> D-erythro-3-Methylmalate + NAD+ (R00994, EC 1.1.1.85). Catalysed by 3-isopropylmalate dehydrogenase: RA224_13595, leuB.

[C10-C20 isoprenoid biosynthesis, bacteria (module M00364, partly present)]
1) Dimethylallyl diphosphate + Isopentenyl diphosphate <=> Geranyl diphosphate. Dimethylallyl diphosphate + Isopentenyl diphosphate <=> Diphosphate + Geranyl diphosphate (R01658, EC 2.5.1.1). Catalysed by farnesyl diphosphate synthase: RA224_23680.
2) Geranyl diphosphate + Isopentenyl diphosphate <=> trans,trans-Farnesyl diphosphate. Geranyl diphosphate + Isopentenyl diphosphate <=> Diphosphate + trans,trans-Farnesyl diphosphate (R02003, EC 2.5.1.10). Catalysed by farnesyl diphosphate synthase: RA224_23680.
3) trans,trans-Farnesyl diphosphate + Isopentenyl diphosphate <=> Geranylgeranyl diphosphate. Reaction R02061. No gene is listed for this step.

[Methionine degradation (module M00035, partly present)]
1) L-Methionine <=> S-Adenosyl-L-methionine. Orthophosphate + Diphosphate + S-Adenosyl-L-methionine <=> ATP + L-Methionine + H2O (R00177, EC 2.5.1.6). Catalysed by S-adenosylmethionine synthetase: metK (RA224_31040).
2) S-Adenosyl-L-methionine <=> S-Adenosyl-L-homocysteine. Reaction R04858. No gene is listed for this step.
3) S-Adenosyl-L-homocysteine <=> L-Homocysteine. S-Adenosyl-L-homocysteine + H2O <=> Adenosine + L-Homocysteine (R00192, EC 3.13.2.1). Catalysed by adenosylhomocysteinase: ahcY (RA224_30985).
4) L-Serine + L-Homocysteine <=> L-Cystathionine. Reaction R01290. No gene is listed for this step.

[UDP-Glc biosynthesis, Glc => UDP-Glc (module M00549, partly present)]
1) alpha-D-Glucose <=> alpha-D-Glucose 6-phosphate. Reaction R01786 or R02189. No gene is listed for this step.
2) alpha-D-Glucose 6-phosphate <=> D-Glucose 1-phosphate. D-Glucose 1-phosphate <=> alpha-D-Glucose 6-phosphate (R00959, EC 5.4.2.2). Catalysed by phosphomannomutase / phosphoglucomutase: RA224_04685, RA224_10700.
3) D-Glucose 1-phosphate <=> UDP-glucose. UTP + D-Glucose 1-phosphate <=> Diphosphate + UDP-glucose (R00289, EC 2.7.7.9). Catalysed by UTP--glucose-1-phosphate uridylyltransferase: galU (RA224_27330).

[Galactose degradation, Leloir pathway, galactose => alpha-D-glucose-1P (module M00632, partly present)]
1) D-Galactose <=> alpha-D-Galactose (R10619, EC 5.1.3.3). Catalysed by aldose 1-epimerase: RA224_10130.
2) alpha-D-Galactose <=> alpha-D-Galactose 1-phosphate. Reaction R01092. No gene is listed for this step.
3) alpha-D-Galactose 1-phosphate + UDP-glucose <=> UDP-alpha-D-galactose + D-Glucose 1-phosphate. Reaction R00955. No gene is listed for this step.
4) UDP-alpha-D-galactose <=> UDP-glucose. UDP-glucose <=> UDP-alpha-D-galactose (R00291, EC 5.1.3.2). Catalysed by UDP-glucose 4-epimerase: galE (RA224_10710).

[Guanine ribonucleotide degradation, GMP => Urate (module M00959, partly present)]
1) GMP <=> Guanosine. GMP + H2O <=> Guanosine + Orthophosphate (R01227, EC 3.1.3.5). Catalysed by 5'-nucleotidase: RA224_29430; 5'/3'-nucleotidase: surE; 5'-nucleotidase / UDP-sugar diphosphatase: RA224_01340.
2) Guanosine <=> Guanine. Guanosine + Orthophosphate <=> Guanine + alpha-D-Ribose 1-phosphate (R02147, EC 2.4.2.1). Catalysed by purine-nucleoside/S-methyl-5'-thioadenosine phosphorylase / adenosine deaminase: pgeF.
3) Guanine <=> Xanthine. Reaction R01676. No gene is listed for this step.
4) Xanthine <=> Urate. Reaction R02103 or R02107. No gene is listed for this step.

[GDP-DDmanHep biosynthesis, sedoheptulose-7P => GDP-DDmanHep (module M01028, partly present)]
1) Sedoheptulose 7-phosphate <=> D-glycero-alpha-D-manno-Heptose 7-phosphate (R09769, EC 5.3.1.28). Catalysed by D-sedoheptulose 7-phosphate isomerase: RA224_30630.
2) D-glycero-alpha-D-manno-Heptose 7-phosphate <=> D-glycero-alpha-D-manno-Heptose 1,7-bisphosphate. Reaction R09770. No gene is listed for this step.
3) D-glycero-alpha-D-manno-Heptose 1,7-bisphosphate <=> D-glycero-alpha-D-manno-Heptose 1-phosphate. D-glycero-alpha-D-manno-Heptose 1,7-bisphosphate + H2O <=> D-glycero-alpha-D-manno-Heptose 1-phosphate + Orthophosphate (R09771, EC 3.1.3.83). Catalysed by D-glycero-D-manno-heptose 1,7-bisphosphate phosphatase: gmhB.
4) D-glycero-alpha-D-manno-Heptose 1-phosphate <=> GDP-D-glycero-alpha-D-manno-heptose. Reaction R09772. No gene is listed for this step.

[Dimethylsulfoniopropionate (DMSP) degradation, demethylation pathway, DMSP => methanethiol (module M00990, partly present)]
1) S,S-Dimethyl-beta-propiothetin <=> 3-(Methylthio)propanoate. Reaction R10333. No gene is listed for this step.
2) 3-(Methylthio)propanoate <=> 3-(Methylthio)propanoyl-CoA. ATP + 3-(Methylthio)propanoate + CoA <=> AMP + Diphosphate + 3-(Methylthio)propanoyl-CoA (R10820, EC 6.2.1.44). Catalysed by 3-(methylthio)propionyl---CoA ligase: RA224_06600, RA224_20910.
3) 3-(Methylthio)propanoyl-CoA <=> 3-(Methylthio)acryloyl-CoA. 3-(Methylthio)propanoyl-CoA + Acceptor <=> 3-(Methylthio)acryloyl-CoA + Reduced acceptor (R11130, EC 1.3.99.41). Catalysed by 3-(methylsulfanyl)propanoyl-CoA dehydrogenase: RA224_20915, RA224_24130.
4) 3-(Methylthio)acryloyl-CoA <=> Methanethiol + Acetaldehyde. Reaction R10936. No gene is listed for this step.

[Sulfoquinovose degradation, sulfoglycolytic Embden-Meyerhof pathway, beta-sulfoquinovose => (S)-DHPS (module M01049, partly present)]
1) 6-Sulfo-beta-D-quinovose <=> 6-Deoxy-6-sulfo-D-fructose. Reaction R10765. No gene is listed for this step.
2) 6-Deoxy-6-sulfo-D-fructose <=> 6-Deoxy-6-sulfo-D-fructose 1-phosphate. ATP + 6-Deoxy-6-sulfo-D-fructose <=> ADP + 6-Deoxy-6-sulfo-D-fructose 1-phosphate (R10970, EC 2.7.1.184). Catalysed by sulfofructose kinase: RA224_27830.
3) 6-Deoxy-6-sulfo-D-fructose 1-phosphate <=> (2S)-3-Sulfolactaldehyde. Reaction R10760. No gene is listed for this step.
4) (2S)-3-Sulfolactaldehyde <=> (2S)-2,3-Dihydroxypropane-1-sulfonate. (2S)-2,3-Dihydroxypropane-1-sulfonate + NAD+ <=> (2S)-3-Sulfolactaldehyde + NADH + H+ (R10719, EC 1.1.1.373). Catalysed by 4-hydroxybutyrate dehydrogenase / sulfolactaldehyde 3-reductase: RA224_25925, RA224_26385.

[Further reactions]
- (25R)-3alpha,7alpha,12alpha-Trihydroxy-5beta-cholestan-26-oyl-CoA <=> (25S)-3alpha,7alpha,12alpha-Trihydroxy-5beta-cholestan-26-oyl-CoA (R08734, EC 5.1.99.4). Catalysed by alpha-methylacyl-CoA racemase: RA224_03625, RA224_08360, RA224_24355.
- (25R)-3alpha,7alpha-Dihydroxy-5beta-cholestanoyl-CoA <=> (25S)-3alpha,7alpha-Dihydroxy-5beta-cholestanoyl-CoA (R08739, EC 5.1.99.4). Catalysed by alpha-methylacyl-CoA racemase: RA224_03625, RA224_08360, RA224_24355.
- 3-Hydroxypropionyl-CoA <=> Propenoyl-CoA. 3-Hydroxypropionyl-CoA <=> Propenoyl-CoA + H2O (R03045, EC 4.2.1.17). Catalysed by enoyl-CoA hydratase: RA224_01830; 3-hydroxyacyl-CoA dehydrogenase / enoyl-CoA hydratase / 3-hydroxybutyryl-CoA epimerase: RA224_10590.
- Propenoyl-CoA <=> Propanoyl-CoA. Propanoyl-CoA + NADP+ <=> Propenoyl-CoA + NADPH + H+ (R00919, EC 1.3.1.-). Catalysed by acrylyl-CoA reductase (NADPH): RA224_03260.
- (R)-Methylmalonyl-CoA <=> Succinyl-CoA (R00833, EC 5.4.99.2). Catalysed by methylmalonyl-CoA mutase, N-terminal domain: RA224_30330; methylmalonyl-CoA mutase, C-terminal domain: RA224_30335.
- (3S)-Citramalyl-CoA <=> Acetyl-CoA + Pyruvate (R00237, EC 4.1.3.25). Catalysed by (S)-citramalyl-CoA lyase: RA224_27835.
- 2-Hydroxymuconate semialdehyde <=> 2-Hydroxymuconate. 2-Hydroxymuconate semialdehyde + NAD+ + H2O <=> 2-Hydroxymuconate + NADH + H+ (R02762, EC 1.2.1.85). Catalysed by aminomuconate-semialdehyde/2-hydroxymuconate-6-semialdehyde dehydrogenase: RA224_05025, RA224_20180.
- 2-Hydroxymuconate <=> gamma-Oxalocrotonate (R03966, EC 5.3.2.6). Catalysed by 4-oxalocrotonate tautomerase: RA224_08325, RA224_14740.
- 2-Hydroxy-2,4-pentadienoate <=> 4-Hydroxy-2-oxopentanoate. 2-Hydroxy-2,4-pentadienoate + H2O <=> 4-Hydroxy-2-oxopentanoate (R02601, EC 4.2.1.80). Catalysed by 2-keto-4-pentenoate hydratase: RA224_07920.
- 2-Hydroxy-5-methyl-cis,cis-muconic semialdehyde <=> 2-Hydroxy-5-methyl-cis,cis-muconate. 2-Hydroxy-5-methyl-cis,cis-muconic semialdehyde + NAD+ + H2O <=> 2-Hydroxy-5-methyl-cis,cis-muconate + NADH + H+ (R05353, EC 1.2.1.85). Catalysed by aminomuconate-semialdehyde/2-hydroxymuconate-6-semialdehyde dehydrogenase: RA224_05025, RA224_20180.
- 2-Hydroxy-5-methyl-cis,cis-muconate <=> 2-Oxo-5-methyl-cis-muconate (R05389, EC 5.3.2.6). Catalysed by 4-oxalocrotonate tautomerase: RA224_08325, RA224_14740.
- 3-Oxo-OPC8-CoA <=> OPC6-CoA. OPC6-CoA + Acetyl-CoA <=> CoA + 3-Oxo-OPC8-CoA (R07891, EC 2.3.1.16). Catalysed by acetyl-CoA acyltransferase: RA224_15020, RA224_10575, RA224_13395, RA224_14765.
- 3-Oxo-OPC6-CoA <=> OPC4-CoA. OPC4-CoA + Acetyl-CoA <=> CoA + 3-Oxo-OPC6-CoA (R07895, EC 2.3.1.16). Catalysed by acetyl-CoA acyltransferase: RA224_15020, RA224_10575, RA224_13395, RA224_14765.
- 3-Oxo-OPC4-CoA <=> (+)-7-Isojasmonic acid CoA. (+)-7-Isojasmonic acid CoA + Acetyl-CoA <=> CoA + 3-Oxo-OPC4-CoA (R07899, EC 2.3.1.16). Catalysed by acetyl-CoA acyltransferase: RA224_15020, RA224_10575, RA224_13395, RA224_14765.
- Acetoacetyl-CoA <=> (R)-3-Hydroxybutanoyl-CoA. (R)-3-Hydroxybutanoyl-CoA + NADP+ <=> Acetoacetyl-CoA + NADPH + H+ (R01977, EC 1.1.1.36). Catalysed by acetoacetyl-CoA reductase: phbB (RA224_04395), phbB (RA224_24505), RA224_25975.
